# Cardiolipin Biosynthesis CL(a-13:0/i-17:0/i-24:0/i-19:0) (SMP0047187, PW048093)

Organism: Homo sapiens
Category: Disease

## Description
Cardiolipin (CL) is an important component of the inner mitochondrial membrane where it constitutes about 20% of the total lipid composition. It is essential for the optimal function of numerous enzymes that are involved in mitochondrial energy metabolism. (Wikipedia) Cardiolipin biosynthesis occurs mainly in the mitochondria, but there also exists an alternative synthesis route for CDP-diacylglycerol that takes place in the endoplasmic reticulum. This second route may supplement this pathway. All membrane-localized enzymes are coloured dark green in the image. First, dihydroxyacetone phosphate (or glycerone phosphate) from glycolysis is used by the cytosolic enzyme glycerol-3-phosphate dehydrogenase [NAD(+)] to synthesize sn-glycerol 3-phosphate. Second, the mitochondrial outer membrane enzyme glycerol-3-phosphate acyltransferase esterifies an acyl-group to the sn-1 position of sn-glycerol 3-phosphate to form 1-acyl-sn-glycerol 3-phosphate (lysophosphatidic acid or LPA). Third, the enzyme 1-acyl-sn-glycerol-3-phosphate acyltransferase converts LPA into phosphatidic acid (PA or 1,2-diacyl-sn-glycerol 3-phosphate) by esterifying an acyl-group to the sn-2 position of the glycerol backbone. PA is then transferred to the inner mitochondrial membrane to continue cardiolipin synthesis. Fourth, magnesium-dependent phosphatidate cytidylyltransferase catalyzes the conversion of PA into CDP-diacylglycerol. Fifth, CDP-diacylglycerol--glycerol-3-phosphate 3-phosphatidyltransferase synthesizes phosphatidylglycerophosphate (PGP). Sixth, phosphatidylglycerophosphatase and protein-tyrosine phosphatase dephosphorylates PGP to form phosphatidylglycerol (PG). Last, cardiolipin synthase catalyzes the synthesis of cardiolipin by transferring a phosphatidyl group from a second CDP-diacylglycerol to PG. It requires a divalent metal cation cofactor. Newly synthesized cardiolipins undergo remodeling, a process carried out by the enzyme tafazzin. A mutated tafazzin gene disrupts this post-synthetic remodeling and causes Barth syndrome (BTHS), an X-linked human disease (PMID: 16973164). BTHS patients seem to lack acyl specificity and consequently, many potential cardiolipin species can exist (PMID: 16226238).

## Reactions
1. NADH + Dihydroxyacetone phosphate + Hydrogen Ion => NAD + Glycerol 3-phosphate; catalyst: Glycerol-3-phosphate dehydrogenase [NAD(+)], cytoplasmic (GPD1)
2. Anteisotridecanoyl-CoA + Glycerol 3-phosphate => Coenzyme A + LPA(a-13:0/0:0); catalyst: Glycerol-3-phosphate acyltransferase 1, mitochondrial (GPAM)
3. Isoheptadecanoyl-CoA + LPA(a-13:0/0:0) => Coenzyme A + PA(a-13:0/i-17:0); catalyst: 1-acyl-sn-glycerol-3-phosphate acyltransferase epsilon (AGPAT5)
4. Cytidine triphosphate + PA(a-13:0/i-17:0) => CDP-DG(a-13:0/i-17:0) + Pyrophosphate; catalyst: Phosphatidate cytidylyltransferase 2 (CDS2); EC 2.7.7.41
5. CDP-DG(a-13:0/i-17:0) + Glycerol 3-phosphate => Cytidine monophosphate + PGP(a-13:0/i-17:0); catalyst: CDP-diacylglycerol--glycerol-3-phosphate 3-phosphatidyltransferase, mitochondrial (PGS1); EC 2.7.8.5
6. Water + PGP(a-13:0/i-17:0) => Phosphate + PG(a-13:0/i-17:0); catalyst: Phosphatidylglycerophosphatase and protein-tyrosine phosphatase 1 (PTPMT1)
7. CDP-DG(i-24:0/i-19:0) + PG(a-13:0/i-17:0) => Cytidine monophosphate + CL(a-13:0/i-17:0/i-24:0/i-19:0); catalyst: Cardiolipin synthase (CRLS1)

## Linked pathways
Glycolysis via Dihydroxyacetone phosphate

## Proteins
Phosphatidate cytidylyltransferase 2 (CDS2, O95674); Cardiolipin synthase (CRLS1, Q9UJA2); CDP-diacylglycerol--glycerol-3-phosphate 3-phosphatidyltransferase, mitochondrial (PGS1, Q32NB8); Glycerol-3-phosphate acyltransferase 1, mitochondrial (GPAM, Q9HCL2); Glycerol-3-phosphate dehydrogenase [NAD(+)], cytoplasmic (GPD1, P21695); Phosphatidylglycerophosphatase and protein-tyrosine phosphatase 1 (PTPMT1, Q8WUK0); 1-acyl-sn-glycerol-3-phosphate acyltransferase epsilon (AGPAT5, Q9NUQ2)

## Metabolites
Anteisotridecanoyl-CoA; CDP-DG(a-13:0/i-17:0); CDP-DG(i-24:0/i-19:0); CL(a-13:0/i-17:0/i-24:0/i-19:0); Coenzyme A; Cytidine monophosphate; Cytidine triphosphate; Dihydroxyacetone phosphate; Glycerol 3-phosphate; Hydrogen Ion; Isoheptadecanoyl-CoA; LPA(a-13:0/0:0); NAD; NADH; PA(a-13:0/i-17:0); PG(a-13:0/i-17:0); PGP(a-13:0/i-17:0); Phosphate; Pyrophosphate; Water

## References
PMID 16678169, PMID 21173190, PMID 22409430, PMID 18238778, PMID 16460752, PMID 24549054, PMID 7772607, PMID 14702039, PMID 17974005